HalomonasmodelV3 (EnuhBlaise/Halomonas-elongata-Genome-Scale-Model): Vitamins and Cofactor Biosynthesis
Organism: Halomonas
3 reactions and 3 genes.
The model file names no subsystems; reactions are grouped by the subsystem or pathway that their identifiers have in BiGG, VMH, KEGG or MetaCyc, so a group may be only a fragment of its pathway.

reaction | equation | compartment | EC | gene rule | PMID
Acyl Carrier Protein Synthase | Coenzyme A + H2O -> 2 H+ + Pantetheine 4'-phosphate + Adenosine 3',5'-bisphosphate | cytosol | 3.6.1.- | fig_2745_489_peg_1219 | -
5,10-methylenetetrahydrofolate reductase (FADH2) | Flavin adenine dinucleotide reduced + H+ + 5,10-Methylenetetrahydrofolate -> 5-Methyltetrahydrofolate + Flavin adenine dinucleotide oxidized | cytosol | 1.7.99.5 | fig_2745_489_peg_1691 | -
Phosphopantothenate-cysteine ligase | D-4'-Phosphopantothenate + CTP + L-Cysteine -> N-((R)-4-Phosphopantothenoyl)-L-cysteine + CDP + H+ + Phosphate | cytosol | 6.3.2.5 | fig_2745_489_peg_3429 | -